Cardiolipin Biosynthesis CL(i-14:0/i-12:0/a-13:0/i-15:0) (SMP0061674, PW062626)

Organism: Homo sapiens
Category: Disease

Summary
Cardiolipin (CL) is an important component of the inner mitochondrial membrane where it constitutes about 20% of the total lipid composition. It is essential for the optimal function of numerous enzymes that are involved in mitochondrial energy metabolism. (Wikipedia) Cardiolipin biosynthesis occurs mainly in the mitochondria, but there also exists an alternative synthesis route for CDP-diacylglycerol that takes place in the endoplasmic reticulum. This second route may supplement this pathway. All membrane-localized enzymes are coloured dark green in the image. First, dihydroxyacetone phosphate (or glycerone phosphate) from glycolysis is used by the cytosolic enzyme glycerol-3-phosphate dehydrogenase [NAD(+)] to synthesize sn-glycerol 3-phosphate. Second, the mitochondrial outer membrane enzyme glycerol-3-phosphate acyltransferase esterifies an acyl-group to the sn-1 position of sn-glycerol 3-phosphate to form 1-acyl-sn-glycerol 3-phosphate (lysophosphatidic acid or LPA). Third, the enzyme 1-acyl-sn-glycerol-3-phosphate acyltransferase converts LPA into phosphatidic acid (PA or 1,2-diacyl-sn-glycerol 3-phosphate) by esterifying an acyl-group to the sn-2 position of the glycerol backbone. PA is then transferred to the inner mitochondrial membrane to continue cardiolipin synthesis. Fourth, magnesium-dependent phosphatidate cytidylyltransferase catalyzes the conversion of PA into CDP-diacylglycerol. Fifth, CDP-diacylglycerol--glycerol-3-phosphate 3-phosphatidyltransferase synthesizes phosphatidylglycerophosphate (PGP). Sixth, phosphatidylglycerophosphatase and protein-tyrosine phosphatase dephosphorylates PGP to form phosphatidylglycerol (PG). Last, cardiolipin synthase catalyzes the synthesis of cardiolipin by transferring a phosphatidyl group from a second CDP-diacylglycerol to PG. It requires a divalent metal cation cofactor. Newly synthesized cardiolipins undergo remodeling, a process carried out by the enzyme tafazzin. A mutated tafazzin gene disrupts this post-synthetic remodeling and causes Barth syndrome (BTHS), an X-linked human disease (PMID: 16973164). BTHS patients seem to lack acyl specificity and consequently, many potential cardiolipin species can exist (PMID: 16226238).

Reactions
1. NADH + Dihydroxyacetone phosphate + Hydrogen Ion => NAD + Glycerol 3-phosphate; enzyme: Glycerol-3-phosphate dehydrogenase [NAD(+)], cytoplasmic (GPD1)
2. Isotetradecanoyl-CoA + Glycerol 3-phosphate => Coenzyme A + LPA(i-14:0/0:0); enzyme: Glycerol-3-phosphate acyltransferase 1, mitochondrial (GPAM)
3. LPA(i-14:0/0:0) + Isododecanoyl-CoA => Coenzyme A + PA(i-14:0/i-12:0); enzyme: 1-acyl-sn-glycerol-3-phosphate acyltransferase epsilon (AGPAT5)
4. PA(i-14:0/i-12:0) + Cytidine triphosphate => CDP-DG(i-14:0/i-12:0) + Pyrophosphate; enzyme: Phosphatidate cytidylyltransferase 2 (CDS2); EC 2.7.7.41
5. CDP-DG(i-14:0/i-12:0) + Glycerol 3-phosphate => Cytidine monophosphate + PGP(i-14:0/i-12:0); enzyme: CDP-diacylglycerol--glycerol-3-phosphate 3-phosphatidyltransferase, mitochondrial (PGS1); EC 2.7.8.5
6. Water + PGP(i-14:0/i-12:0) => PG(i-14:0/i-12:0) + Phosphate; enzyme: Phosphatidylglycerophosphatase and protein-tyrosine phosphatase 1 (PTPMT1)
7. PG(i-14:0/i-12:0) + CDP-DG(a-13:0/i-15:0) => Cytidine monophosphate + CL(i-14:0/i-12:0/a-13:0/i-15:0); enzyme: Cardiolipin synthase (CRLS1)

Linked pathways
Glycolysis via Dihydroxyacetone phosphate

Proteins
Phosphatidate cytidylyltransferase 2 (CDS2, O95674); Cardiolipin synthase (CRLS1, Q9UJA2); CDP-diacylglycerol--glycerol-3-phosphate 3-phosphatidyltransferase, mitochondrial (PGS1, Q32NB8); Glycerol-3-phosphate acyltransferase 1, mitochondrial (GPAM, Q9HCL2); Glycerol-3-phosphate dehydrogenase [NAD(+)], cytoplasmic (GPD1, P21695); Phosphatidylglycerophosphatase and protein-tyrosine phosphatase 1 (PTPMT1, Q8WUK0); 1-acyl-sn-glycerol-3-phosphate acyltransferase epsilon (AGPAT5, Q9NUQ2)

Metabolites
CDP-DG(a-13:0/i-15:0); CDP-DG(i-14:0/i-12:0); CL(i-14:0/i-12:0/a-13:0/i-15:0); Coenzyme A; Cytidine monophosphate; Cytidine triphosphate; Dihydroxyacetone phosphate; Glycerol 3-phosphate; Hydrogen Ion; Isododecanoyl-CoA; Isotetradecanoyl-CoA; LPA(i-14:0/0:0); NAD; NADH; PA(i-14:0/i-12:0); PG(i-14:0/i-12:0); PGP(i-14:0/i-12:0); Phosphate; Pyrophosphate; Water

References
PMID 16678169, PMID 21173190, PMID 22409430, PMID 18238778, PMID 16460752, PMID 24549054, PMID 7772607, PMID 14702039, PMID 17974005